Generated from BioCyc Pathway/Genome Database (bernardnguyen/RetSynth): cinnamate and 3-hydroxycinnamate degradation to 2-hydroxypentadienoate
Organism: an organism or community that the file does not name
5 reactions and 8 genes.

1. 3-hydroxycinnamate hydroxylase (RXN-10040), EC 1.14.13.127
   3-hydroxy-trans-cinnamate + oxygen + NADH + H+ → 2,3-dihydroxy-trans-cinnamate + H2O + NAD+  (CCO-CYTOSOL)
   Genes: b0347

2. 2,3-dihydroxycinnamate 1,2-dioxygenase (RXN-12073), EC 1.13.11.16
   2,3-dihydroxy-trans-cinnamate + oxygen → (2Z,4E,7E)-2-hydroxy-6-oxonona-2,4,7-triene-1,9-dioate + H+  (CCO-CYTOSOL)
   Genes: b0348

3. 2-hydroxy-6-ketononotrienedioate hydrolase (RXN-12070), EC 3.7.1.14
   (2Z,4E,7E)-2-hydroxy-6-oxonona-2,4,7-triene-1,9-dioate + H2O → (2Z)-2-hydroxypenta-2,4-dienoate + fumarate + H+  (CCO-CYTOSOL)
   Genes: b0349

4. trans-Cinnamate,NADH:oxygen oxidoreductase (2,3-hydroxylating) (RXN-12072), EC 1.14.12.19
   trans-cinnamate + NADH + oxygen + H+ → (2E)-3-(5,6-dihydroxycyclohexa-1,3-dien-1-yl)prop-2-enoate + NAD+  (CCO-CYTOSOL)
   Genes: b2540 and b2542 and b2539 and b2538

5. 2,3-dihydroxycinnamate dehydrogenase (RXN-12071), EC 1.3.1.87
   (2E)-3-(5,6-dihydroxycyclohexa-1,3-dien-1-yl)prop-2-enoate + NAD+ → 2,3-dihydroxy-trans-cinnamate + NADH + H+  (CCO-CYTOSOL)
   Genes: b2541

Genes: b0347, b2540, b2542, b2539, b2538, b2541, b0349, b0348